AGORA2 Lactobacillus rhamnosus R0011: Pentose and glucuronate interconversions
Organism: Lactobacillus rhamnosus R0011
23 reactions and 31 genes.
Reactions are grouped by the subsystem they have in other AGORA2 strains.

- D-ribulose 5-phosphate(2-) ⇌ D-Arabinose 5-phosphate in the cytoplasm. arabinose-5-phosphate isomerase (EC 5.3.1.13), encoded by R0011_RS05035 or R0011_RS08085.
- D-Arabinonate ⇌ 2-Dehydro-3-deoxy-D-xylonate + H2O in the cytoplasm. D-Arabinonate hydro-lyase, encoded by WP_005709615.1.
- L-arabinitol + NADP+ ⇌ L-arabinose + H+ + NADPH in the cytoplasm. L-arabinitol:NADP oxidoreductase (EC 1.1.1.21), encoded by R0011_RS05965.
- L-arabinose ⇌ L-Ribulose in the cytoplasm. L-arabinose isomerase (EC 5.3.1.4), encoded by R0011_RS05650 or manA [WP_005687620.1].
- 2-Deoxy-D-gluconate + NAD+ ⇌ 3-Dehydro-2-deoxy-D-gluconate + H+ + NADH in the cytoplasm. 2-deoxy-D-gluconate 3-dehydrogenase, encoded by R0011_RS08080 or kduD [WP_005690834.1].
- D-ribose ⇌ D-ribulose in the cytoplasm. D ribose aldose ketose isomerase, encoded by R0011_RS06685.
- phosphate + GDP-L-galactose ⇌ D-galactopyranose 1-phosphate + GDP + H+ in the cytoplasm. GDP-L-galactose phosphorylase, encoded by WP_005710583.1.
- gamma-D-Galactonolactone + H2O ⇌ D-Galactonate + H+ in the cytoplasm. D-Galactono-1,4-lactone hydroxyacylhydrolase, encoded by WP_005711040.1.
- ATP + D-Galacturonate ⇌ ADP + D-Galacturonate 1-phosphate in the cytoplasm. ATP:D-galacturonate 1-phosphotransferase, encoded by WP_005711590.1.
- D-glucuronate ⇌ D-Fructuronate in the cytoplasm. glucuronate isomerase (D-glucuronate) (EC 5.3.1.12), encoded by R0011_RS06855 or WP_005710810.1.
- D-Mannonate + NAD+ ⇌ D-Fructuronate + H+ + NADH in the cytoplasm. Mannonate oxidoreductase (EC 1.1.1.57), encoded by R0011_RS06845.
- D-Galacturonate ⇌ D-Tagaturonate in the cytoplasm. glucuronate isomerase (D-galacturonate) (EC 5.3.1.12), encoded by R0011_RS06855 or WP_005710810.1.
- D-Mannonate → 2-Dehydro-3-deoxy-D-gluconate + H2O in the cytoplasm. D-mannonate hydrolyase (EC 4.2.1.8), encoded by R0011_RS06850 or WP_005710812.1.
- 2-Dehydro-3-deoxy-D-gluconate + ATP → 2-Dehydro-3-deoxy-D-gluconate 6-phosphate + ADP + H+ in the cytoplasm. 2-dehydro-3-deoxygluconokinase (EC 2.7.1.178, 2.7.1.45), encoded by R0011_RS06860 or R0011_RS05480 or R0011_RS04210.
- 2-Dehydro-3-deoxy-D-gluconate + NAD+ ⇌ 2,5-Diketo-3-deoxy-D-gluconate + H+ + NADH in the cytoplasm. 2-deoxy-D-gluconate 3-dehydrogenase, encoded by R0011_RS08080 or kduD [WP_005690834.1].
- L-Ribulose 5-phosphate ⇌ L-Xylulose 5-phosphate in the cytoplasm. L-ribulose-5-phosphate 3-epimerase, encoded by 880592.5.2676_38.peg or 880592.5.757_38.peg.
- L-Ribulose 5-phosphate ⇌ D-xylulose 5-phosphate(2-) in the cytoplasm. L-ribulose-phosphate 4-epimerase (EC 5.1.3.4), encoded by R0011_RS07910 or WP_005714190.1.
- ATP + L-xylulose ⇌ ADP + H+ + L-Xylulose 1-phosphate in the cytoplasm. Rhamnulokinase (EC 2.7.1.5), encoded by WP_005712280.1 or R0011_RS08175.
- L-Xylulose 1-phosphate → Dihydroxyacetone phosphate + glycolaldehyde in the cytoplasm. Rhamnulose-1-phosphate aldolase (xylulose-1-phosphate) (EC 4.1.2.19), encoded by R0011_RS06205.
- Undecaprenyl phosphate + UDP-D-galactose(2-) ⇌ alpha-D-Galactosyl-diphosphoundecaprenol + UMP in the cytoplasm. UDP galactose:undecaprenyl-phosphate galactose phosphotransferase, encoded by R0011_RS01835.
- UDPglucose ⇌ H2O + UDP-4-dehydro-6-deoxy-D-glucose in the cytoplasm. UDP-glucose 4,6-hydro-lyase (UDP-4-dehydro-6-deoxy-D-glucose-forming), encoded by WP_005710812.1 or R0011_RS06850.
- H2O + 2 NAD+ + UDPglucose ⇌ 3 H+ + 2 NADH + UDP-D-glucuronate in the cytoplasm. UDPglucoseNAD+ oxidoreductase (EC 1.1.1.22), no gene assigned.
- aldehydo-D-xylose ⇌ D-xylulose in the cytoplasm. xylose isomerase (EC 5.3.1.5), encoded by WP_005710680.1 or R0011_RS12250 or EL173_RS05980 [WP_005713744.1].